Valine, leucine and isoleucine degradation in Streptococcus gallolyticus (strain ATCC 43143 / F-1867)
Subsystem of Path2Models BMID000000142072, a genome-scale metabolic model of Streptococcus gallolyticus (strain ATCC 43143 / F-1867). It holds 11 reactions and 7 genes.
The model assigns no subsystems; reactions are grouped by the KEGG pathway of their KEGG reaction, so a group may be only a fragment of its pathway. Arrows are two-way because the pipeline did not curate directions.

- H(+) + CoA + (3S)-3-hydroxy-3-methylglutaryl-CoA(5-) <=> acetoacetyl-CoA(4-) + H2O + acetyl-CoA(4-) in the intracellular. acetyl-CoA:acetoacetyl-CoA C-acetyltransferase (thioester-hydrolysing, carboxymethyl-forming) (EC 2.3.3.10, 4.1.3.5), encoded by SGGB_1253. KEGG R01978.
- H2O + L-isoleucine zwitterion + dioxygen <=> NH4(+) + hydrogen peroxide + (S)-3-methyl-2-oxovalerate in the intracellular. L-Isoleucine:oxygen oxidoreductase (deaminating) (EC 1.4.3.2), encoded by SGGB_0967. KEGG R02197.
- 2-oxoglutarate + L-isoleucine zwitterion <=> (S)-3-methyl-2-oxovalerate + L-glutamate in the intracellular. L-Isoleucine:2-oxoglutarate aminotransferase (EC 2.6.1.42, 2.6.1.67), encoded by SGGB_0967. KEGG R02199.
- 2 H(+) + (S)-3-methyl-2-oxovalerate + Thiamine diphosphate <=> CO(2) + 2-Methyl-1-hydroxybutyl-TPP in the intracellular. R07603 (EC 1.2.4.4), encoded by SGGB_0855. KEGG R07603.
- H(+) + [Dihydrolipoyllysine-residue (2-methylpropanoyl)transferase] S-(2-methylbutanoyl)dihydrolipoyllysine + Thiamine diphosphate <=> 2-Methyl-1-hydroxybutyl-TPP + Enzyme N6-(lipoyl)lysine in the intracellular. R07604 (EC 1.2.4.4), encoded by SGGB_0855. KEGG R07604.
- H(+) + NADH(2-) + Enzyme N6-(lipoyl)lysine <=> dihydrolipoylprotein + NAD(+) in the intracellular. enzyme N6-(dihydrolipoyl)lysine:NAD+ oxidoreductase (EC 1.8.1.4), encoded by SGGB_0855 or SGGB_0852 or SGGB_0853 or SGGB_0854. KEGG R07618.
- dihydrolipoylprotein + 2-methylbutanoyl-CoA <=> CoA + [Dihydrolipoyllysine-residue (2-methylpropanoyl)transferase] S-(2-methylbutanoyl)dihydrolipoyllysine in the intracellular. (S)-2-methylbutanoyl-CoA:enzyme N6-(dihydrolipoyl)lysine S-(2-methylbutanoyl)transferase (EC 2.3.1.168), encoded by SGGB_0855. KEGG R03174.
- H(+) + NADH(2-) + NH4(+) + 4-methyl-2-oxopentanoate <=> L-leucine zwitterion + H2O + NAD(+) in the intracellular. L-leucine:NAD+ oxidoreductase (deaminating) (EC 1.4.1.9), encoded by SGGB_0967. KEGG R01088.
- 4-methyl-2-oxopentanoate + L-glutamate <=> L-leucine zwitterion + 2-oxoglutarate in the intracellular. L-Leucine:2-oxoglutarate aminotransferase (EC 2.6.1.42, 2.6.1.6, 2.6.1.67), encoded by SGGB_0967. KEGG R01090.
- 3-methyl-2-oxobutanoate + L-glutamate <=> L-valine zwitterion + 2-oxoglutarate in the intracellular. L-Valine:2-oxoglutarate aminotransferase (EC 2.6.1.42, 2.6.1.6), encoded by SGGB_0967 or SGGB_1861. KEGG R01214.
- H(+) + NADH(2-) + NH4(+) + 3-methyl-2-oxobutanoate <=> L-valine zwitterion + H2O + NAD(+) in the intracellular. L-Valine:NAD+ oxidoreductase(deaminating) (EC 1.4.1.23, 1.4.1.9), encoded by SGGB_0967 or SGGB_1861. KEGG R01434.

Genes: SGGB_0855, SGGB_0852, SGGB_0853, SGGB_0854, SGGB_1253, SGGB_0967, SGGB_1861